Halomonas_RAST (EnuhBlaise/Halomonas-elongata-Genome-Scale-Model): genome-scale metabolic model of an organism or community that the file does not name
File Halomonas_RAST.xml in the GitHub repository EnuhBlaise/Halomonas-elongata-Genome-Scale-Model.
Description: This model was built with CarveMe version 1.4.1

The model has 2294 reactions, 1524 metabolites and 1235 genes. Metabolites by compartment: cytosol 953, periplasm 310, extracellular space 261.
The model file names no subsystems; reactions are grouped by the subsystem or pathway that their identifiers have in BiGG, VMH, KEGG or MetaCyc, so a group may be only a fragment of its pathway.

Subsystems (reactions, genes):
- Exchange and demand reactions: 258, 0
- Transport, Inner Membrane: 227, 177
- Glycerophospholipid metabolism: 175, 24
- Transport, Outer Membrane Porin: 175, 7
- Cofactor and Prosthetic Group Biosynthesis: 146, 143
- Cell Envelope Biosynthesis: 114, 51
- Transport: 111, 170
- Alternate Carbon Metabolism: 101, 93
- Nucleotide Salvage Pathway: 101, 64
- Membrane Lipid Metabolism: 57, 31
- Inorganic Ion Transport and Metabolism: 51, 56
- Transport, Outer Membrane: 45, 19
- Transport, extracellular: 44, 50
- Lipopolysaccharide Biosynthesis / Recycling: 39, 25
- Arginine and proline metabolism: 37, 42
- Oxidative Phosphorylation: 35, 58
- Murein Recycling: 31, 23
- PHAs Metabolism: 24, 2
- Valine, leucine, and isoleucine metabolism: 21, 23
- Aromatic Compounds Degradation, B Ketoadipate pathway: 20, 18
- Purine and Pyrimidine Biosynthesis: 20, 24
- Methionine Metabolism: 20, 17
- Tyrosine, Tryptophan, and Phenylalanine Metabolism: 19, 27
- Lysine metabolism: 16, 13
- Glycolysis / Gluconeogenesis: 16, 26
- Reactions with no subsystem: 16, 12
- Fatty acid synthesis: 15, 4
- Fatty Acid Metabolism: 15, 5
- Histidine metabolism: 14, 18
- Nitrogen metabolism: 13, 11
- Citric Acid Cycle: 13, 20
- Cysteine Metabolism: 13, 20
- Folate Metabolism: 13, 22
- Threonine and Lysine Metabolism: 13, 15
- Carbohydrates and related molecules: 12, 9
- Pentose phosphate pathway: 11, 15
- Murein Biosynthesis: 11, 9
- Glycine and Serine Metabolism: 10, 17
- Membrane Metabolism: 9, 1
- 4 hydroxyphenylacetate catabolism: 8, 9
- Pyruvate metabolism: 8, 12
- Alanine and Aspartate Metabolism: 8, 13
- Glycine, serine and threonine metabolism: 7, 6
- Valine, leucine and isoleucine degradation: 7, 5
- Anaplerotic Reactions: 7, 9
- Lipids: 6, 3
- Glutamate metabolism: 6, 11
- Tyrosine metabolism: 5, 5
- Butanoate metabolism: 4, 3
- Methylglyoxal Metabolism: 4, 9
- Aromatic Compound degradation: 4, 2
- Amino acids and related molecules: 4, 3
- NAD Metabolism: 4, 2
- Glycolysis: 3, 3
- Aromatic Acid Breakdown: 3, 5
- Fatty Acid Degradation: 3, 4
- Vitamins and Cofactor Biosynthesis: 3, 3
- Propanoate metabolism: 3, 5
- TCA cycle: 3, 4
- Amino Acid Metabolism: 3, 4
- Glycerolipid metabolism: 3, 8
- Sulfur metabolism: 3, 5
- ATP-driven transport: 3, 12
- Nucleotides: 3, 3
- Folate biosynthesis: 3, 3
- Fatty acid activation: 3, 2
- Energy Metabolism: 3, 2
- Phosphate and sulfur: 3, 1
- Central Metabolism: 3, 9
- Glyoxylate Metabolism: 3, 3
- Glyoxylate and dicarboxylate metabolism: 3, 8
- Glycine, serine, alanine, and threonine metabolism: 3, 2
- Pentose and glucuronate interconversions: 3, 2
- Redox Metabolism: 2, 5
- Alternate Carbon and Nitrogen source, Amines and Polyamines Metabolism: 2, 3
- Other Amino Acid Metabolism: 2, 1
- Transport, ABC system: 2, 11
- cyanophycin metabolism: 2, 2
- Pyrimidine catabolism: 2, 1
- Riboflavin metabolism: 2, 4
- Membrane bioenergetics: 2, 2
- Galactose metabolism: 2, 0
- Starch and sucrose metabolism: 2, 1
- Fructose and mannose metabolism: 2, 1
- Oxidoreduction of electron transfer metabolites: 2, 2
- Biomass and maintenance functions: 2, 3
- Gluconeogenesis: 2, 2
- Benzoate degradation: 1, 2
- Urea cycle and metabolism of amino groups: 1, 2
- Aminosugars metabolism: 1, 0
- Alternate Carbon, Butanediol Metabolism: 1, 1
- Purine metabolism (De novo): 1, 1
- IMP Biosynthesis: 1, 2
- Purine metabolism: 1, 2
- Other function: 1, 1
- Putative Transporters: 1, 1
- Pyrimidine metabolism: 1, 1
- Tetrahydrobiopterin: 1, 1
- Methane metabolism: 1, 5
- Iron uptake and metabolism: 1, 1
- One carbon pool by folate: 1, 1
- Glutathione metabolism: 1, 2
- Terpenoid backbone biosynthesis: 1, 2
- Fatty acid elongation: 1, 2
- Channel-type facilitator: 1, 6
- Anaplerotic Pathway: 1, 1
- Nucleotide Metabolism: 1, 1
- Polyprenyl Metabolism: 1, 1
- 1 2 Propanediol Catabolism: 1, 1
- Inositol Metabolism: 1, 1
- Wood Ljungadhl Pathway: 1, 2
- Nicotinate and nicotinamide metabolism: 1, 1
- Other: 1, 0
- Nitrite metabolism: 1, 1
- ORN transport: 1, 5
- Photorespiration/Glyoxylate Degredation: 1, 1
- Homogentisate Pathway: 1, 1
- Respiration: 1, 1
- Vitamin B6 metabolism: 1, 2
- Pyridoxine Metabolism: 1, 1
- Raffinose Metabolism: 1, 1
- Alternate Carbon source: 1, 1
- Secondary transporters: 1, 1
- SUCC transport: 1, 1
- Cofactor and Prosthetic Group Metabolism: 1, 4
- Thiamine metabolism: 1, 2
- Tryptophan metabolism: 1, 4
- Aminosugar metabolism: 1, 0
- UREA CYCLE: 1, 7
- Nucleotides and nucleic acids: 1, 4

Biomass reaction Biomass reaction: 0.000215957 10-Formyltetrahydrofolate + 0.497466 L-Alanine + 0.000215957 S-Adenosyl-L-methionine + 0.286451 L-Arginine + 0.233442 L-Asparagine + 0.233442 L-Aspartate + 52.4155 ATP + 0.00504062 Calcium + 0.00504062 Chloride + 0.000557809 Coenzyme A + 9.68419e-05 Co2+ + 0.129292 CTP + 0.000686609 Cu2+ + 0.0886878 L-Cysteine + 0.0253397 DATP + 0.0261638 DCTP + 0.0261638 DGTP + 0.0253397 DTTP + 0.000215957 Flavin adenine dinucleotide oxidized + 0.00650293 Fe2+ + 0.00756142 Fe3+ + 0.254849 L-Glutamine + 0.254849 L-Glutamate + 0.59329 Glycine + 0.208303 GTP + 47.0666 H2O + 0.0917461 L-Histidine + 0.281354 L-Isoleucine + 0.189029 Potassium + 0.436303 L-Leucine + 0.332324 L-Lysine + 0.148832 L-Methionine + 0.00840103 Magnesium + 0.000215957 5,10-Methylenetetrahydrofolate + 0.000669178 Mn2+ + 9.68419e-05 Menaquinol 8 + 0.00177318 Nicotinamide adenine dinucleotide + 0.000432883 Nicotinamide adenine dinucleotide phosphate + 0.179414 L-Phenylalanine + 0.214074 L-Proline + 0.000215957 Pyridoxal 5'-phosphate + 0.000215957 Riboflavin + 0.208977 L-Serine + 0.004201 Sulfate + 0.000215957 5,6,7,8-Tetrahydrofolate + 0.000215957 Thiamine diphosphate + 0.245675 L-Threonine + 0.0550478 L-Tryptophan + 0.133541 L-Tyrosine + 0.0968419 Undecaprenyl-diphospho-N-acetylmuramoyl-(N-acetylglucosamine)-L-ala-D-glu-meso-2,6-diaminopimeloyl-D-ala-D-ala + 0.139553 UTP + 0.409798 L-Valine + 0.000330231 Zinc => 52.2462 ADP + 52.2462 H+ + 52.242 Phosphate + 0.749462 Diphosphate